# Metabolic pathways - Tunturiibacter gelidiferens (part 1 of 5)
KEGG pathway tgi01100
Organism: Tunturiibacter gelidiferens (Prokaryotes > Bacteria > Acidobacteriota > Tunturiibacter)
Genes are placed on KEGG's reference pathway by orthology. The organism may not use every step.
Only part of this genome's gene assignments is listed here.
Class: Pathway map

Fatty acid biosynthesis, elongation (module M00083, complete in this genome):
1. Acetyl-[acyl-carrier protein] + Malonyl-[acyl-carrier protein] <=> Acetoacetyl-[acp]. Acetyl-[acyl-carrier protein] + Malonyl-[acyl-carrier protein] <=> Acetoacetyl-[acp] + CO2 + Acyl-carrier protein (R04355, EC 2.3.1.179). Catalysed by 3-oxoacyl-[acyl-carrier-protein] synthase II: fabF (RBB81_04245), fabF (RBB81_08940).
2. Acetoacetyl-[acp] <=> (3R)-3-Hydroxybutanoyl-[acyl-carrier protein]. (3R)-3-Hydroxybutanoyl-[acyl-carrier protein] + NADP+ <=> Acetoacetyl-[acp] + NADPH + H+ (R04533, EC 1.1.1.100). Catalysed by 3-oxoacyl-[acyl-carrier protein] reductase: RBB81_02635, RBB81_03710, RBB81_10500, RBB81_15930, RBB81_17345, RBB81_18855, RBB81_21885, fabG (RBB81_22315).
3. (3R)-3-Hydroxybutanoyl-[acyl-carrier protein] <=> But-2-enoyl-[acyl-carrier protein]. (3R)-3-Hydroxybutanoyl-[acyl-carrier protein] <=> But-2-enoyl-[acyl-carrier protein] + H2O (R04428, EC 4.2.1.59). Catalysed by 3-hydroxyacyl-[acyl-carrier-protein] dehydratase: fabZ (RBB81_03725).
4. But-2-enoyl-[acyl-carrier protein] <=> Butyryl-[acp]. Butyryl-[acp] + NAD+ <=> But-2-enoyl-[acyl-carrier protein] + NADH + H+ (R04429, EC 1.3.1.9). Catalysed by enoyl-[acyl-carrier protein] reductase I: RBB81_19140. Alternatively: Butyryl-[acp] + NADP+ <=> But-2-enoyl-[acyl-carrier protein] + NADPH + H+ (R04430, EC 1.3.1.10). Catalysed by enoyl-[acyl-carrier protein] reductase I: RBB81_19140.
5. Butyryl-[acp] + Malonyl-[acyl-carrier protein] <=> 3-Oxohexanoyl-[acp]. Butyryl-[acp] + Malonyl-[acyl-carrier protein] <=> 3-Oxohexanoyl-[acp] + CO2 + Acyl-carrier protein (R04952, EC 2.3.1.179). Catalysed by 3-oxoacyl-[acyl-carrier-protein] synthase II: fabF.
6. 3-Oxohexanoyl-[acp] <=> (3R)-3-Hydroxyhexanoyl-[acyl-carrier protein]. (3R)-3-Hydroxyhexanoyl-[acyl-carrier protein] + NADP+ <=> 3-Oxohexanoyl-[acp] + NADPH + H+ (R04953, EC 1.1.1.100). Catalysed by 3-oxoacyl-[acyl-carrier protein] reductase: RBB81_02635, RBB81_03710, RBB81_10500, RBB81_15930, RBB81_17345, RBB81_18855, RBB81_21885, fabG.
7. (3R)-3-Hydroxyhexanoyl-[acyl-carrier protein] <=> trans-Hex-2-enoyl-[acp]. (3R)-3-Hydroxyhexanoyl-[acyl-carrier protein] <=> trans-Hex-2-enoyl-[acp] + H2O (R04954, EC 4.2.1.59). Catalysed by 3-hydroxyacyl-[acyl-carrier-protein] dehydratase: fabZ.
8. trans-Hex-2-enoyl-[acp] <=> Hexanoyl-[acp]. Hexanoyl-[acp] + NAD+ <=> trans-Hex-2-enoyl-[acp] + NADH + H+ (R04955, EC 1.3.1.9). Catalysed by enoyl-[acyl-carrier protein] reductase I: RBB81_19140. Alternatively: Hexanoyl-[acp] + NADP+ <=> trans-Hex-2-enoyl-[acp] + NADPH + H+ (R04956, EC 1.3.1.10). Catalysed by enoyl-[acyl-carrier protein] reductase I: RBB81_19140.
9. Hexanoyl-[acp] + Malonyl-[acyl-carrier protein] <=> 3-Oxooctanoyl-[acp]. Hexanoyl-[acp] + Malonyl-[acyl-carrier protein] <=> 3-Oxooctanoyl-[acp] + CO2 + Acyl-carrier protein (R04957, EC 2.3.1.179). Catalysed by 3-oxoacyl-[acyl-carrier-protein] synthase II: fabF.
10. 3-Oxooctanoyl-[acp] <=> (3R)-3-Hydroxyoctanoyl-[acyl-carrier protein]. (3R)-3-Hydroxyoctanoyl-[acyl-carrier protein] + NADP+ <=> 3-Oxooctanoyl-[acp] + NADPH + H+ (R04536, EC 1.1.1.100). Catalysed by 3-oxoacyl-[acyl-carrier protein] reductase: RBB81_02635, RBB81_03710, RBB81_10500, RBB81_15930, RBB81_17345, RBB81_18855, RBB81_21885, fabG.
11. (3R)-3-Hydroxyoctanoyl-[acyl-carrier protein] <=> trans-Oct-2-enoyl-[acp]. (3R)-3-Hydroxyoctanoyl-[acyl-carrier protein] <=> trans-Oct-2-enoyl-[acp] + H2O (R04537, EC 4.2.1.59). Catalysed by 3-hydroxyacyl-[acyl-carrier-protein] dehydratase: fabZ.
12. trans-Oct-2-enoyl-[acp] <=> Octanoyl-[acp]. Octanoyl-[acp] + NAD+ <=> trans-Oct-2-enoyl-[acp] + NADH + H+ (R04958, EC 1.3.1.9). Catalysed by enoyl-[acyl-carrier protein] reductase I: RBB81_19140. Alternatively: Octanoyl-[acp] + NADP+ <=> trans-Oct-2-enoyl-[acp] + NADPH + H+ (R04959, EC 1.3.1.10). Catalysed by enoyl-[acyl-carrier protein] reductase I: RBB81_19140.
13. Octanoyl-[acp] + Malonyl-[acyl-carrier protein] <=> 3-Oxodecanoyl-[acp]. Octanoyl-[acp] + Malonyl-[acyl-carrier protein] <=> 3-Oxodecanoyl-[acp] + CO2 + Acyl-carrier protein (R04960, EC 2.3.1.179). Catalysed by 3-oxoacyl-[acyl-carrier-protein] synthase II: fabF.
14. 3-Oxodecanoyl-[acp] <=> (3R)-3-Hydroxydecanoyl-[acyl-carrier protein]. (3R)-3-Hydroxydecanoyl-[acyl-carrier protein] + NADP+ <=> 3-Oxodecanoyl-[acp] + NADPH (R04534, EC 1.1.1.100). Catalysed by 3-oxoacyl-[acyl-carrier protein] reductase: RBB81_02635, RBB81_03710, RBB81_10500, RBB81_15930, RBB81_17345, RBB81_18855, RBB81_21885, fabG.
15. (3R)-3-Hydroxydecanoyl-[acyl-carrier protein] <=> trans-Dec-2-enoyl-[acp]. (3R)-3-Hydroxydecanoyl-[acyl-carrier protein] <=> trans-Dec-2-enoyl-[acp] + H2O (R04535, EC 4.2.1.59). Catalysed by 3-hydroxyacyl-[acyl-carrier-protein] dehydratase: fabZ.
16. trans-Dec-2-enoyl-[acp] <=> Decanoyl-[acp]. Decanoyl-[acp] + NAD+ <=> trans-Dec-2-enoyl-[acp] + NADH + H+ (R04961, EC 1.3.1.9). Catalysed by enoyl-[acyl-carrier protein] reductase I: RBB81_19140. Alternatively: Decanoyl-[acp] + NADP+ <=> trans-Dec-2-enoyl-[acp] + NADPH + H+ (R04962, EC 1.3.1.10). Catalysed by enoyl-[acyl-carrier protein] reductase I: RBB81_19140.
17. Decanoyl-[acp] + Malonyl-[acyl-carrier protein] <=> 3-Oxododecanoyl-[acp]. Decanoyl-[acp] + Malonyl-[acyl-carrier protein] <=> 3-Oxododecanoyl-[acp] + CO2 + Acyl-carrier protein (R04963, EC 2.3.1.179). Catalysed by 3-oxoacyl-[acyl-carrier-protein] synthase II: fabF.
18. 3-Oxododecanoyl-[acp] <=> (3R)-3-Hydroxydodecanoyl-[acyl-carrier protein]. (3R)-3-Hydroxydodecanoyl-[acyl-carrier protein] + NADP+ <=> 3-Oxododecanoyl-[acp] + NADPH + H+ (R04964, EC 1.1.1.100). Catalysed by 3-oxoacyl-[acyl-carrier protein] reductase: RBB81_02635, RBB81_03710, RBB81_10500, RBB81_15930, RBB81_17345, RBB81_18855, RBB81_21885, fabG.
19. (3R)-3-Hydroxydodecanoyl-[acyl-carrier protein] <=> trans-Dodec-2-enoyl-[acp]. (3R)-3-Hydroxydodecanoyl-[acyl-carrier protein] <=> trans-Dodec-2-enoyl-[acp] + H2O (R04965, EC 4.2.1.59). Catalysed by 3-hydroxyacyl-[acyl-carrier-protein] dehydratase: fabZ.
20. trans-Dodec-2-enoyl-[acp] <=> Dodecanoyl-[acyl-carrier protein]. Dodecanoyl-[acyl-carrier protein] + NAD+ <=> trans-Dodec-2-enoyl-[acp] + NADH + H+ (R04724, EC 1.3.1.9). Catalysed by enoyl-[acyl-carrier protein] reductase I: RBB81_19140. Alternatively: Dodecanoyl-[acyl-carrier protein] + NADP+ <=> trans-Dodec-2-enoyl-[acp] + NADPH + H+ (R04725, EC 1.3.1.10). Catalysed by enoyl-[acyl-carrier protein] reductase I: RBB81_19140.
21. Dodecanoyl-[acyl-carrier protein] + Malonyl-[acyl-carrier protein] <=> 3-Oxotetradecanoyl-[acp]. Dodecanoyl-[acyl-carrier protein] + Malonyl-[acyl-carrier protein] <=> 3-Oxotetradecanoyl-[acp] + CO2 + Acyl-carrier protein (R04726, EC 2.3.1.179). Catalysed by 3-oxoacyl-[acyl-carrier-protein] synthase II: fabF.
22. 3-Oxotetradecanoyl-[acp] <=> (3R)-3-Hydroxytetradecanoyl-[acyl-carrier protein]. (3R)-3-Hydroxytetradecanoyl-[acyl-carrier protein] + NADP+ <=> 3-Oxotetradecanoyl-[acp] + NADPH + H+ (R04566, EC 1.1.1.100). Catalysed by 3-oxoacyl-[acyl-carrier protein] reductase: RBB81_02635, RBB81_03710, RBB81_10500, RBB81_15930, RBB81_17345, RBB81_18855, RBB81_21885, fabG.
23. (3R)-3-Hydroxytetradecanoyl-[acyl-carrier protein] <=> trans-Tetradec-2-enoyl-[acp]. (3R)-3-Hydroxytetradecanoyl-[acyl-carrier protein] <=> trans-Tetradec-2-enoyl-[acp] + H2O (R04568, EC 4.2.1.59). Catalysed by 3-hydroxyacyl-[acyl-carrier-protein] dehydratase: fabZ.
24. trans-Tetradec-2-enoyl-[acp] <=> Tetradecanoyl-[acp]. Tetradecanoyl-[acp] + NAD+ <=> trans-Tetradec-2-enoyl-[acp] + NADH + H+ (R04966, EC 1.3.1.9). Catalysed by enoyl-[acyl-carrier protein] reductase I: RBB81_19140. Alternatively: Tetradecanoyl-[acp] + NADP+ <=> trans-Tetradec-2-enoyl-[acp] + NADPH + H+ (R04967, EC 1.3.1.10). Catalysed by enoyl-[acyl-carrier protein] reductase I: RBB81_19140.
25. Tetradecanoyl-[acp] + Malonyl-[acyl-carrier protein] <=> 3-Oxohexadecanoyl-[acp]. Tetradecanoyl-[acp] + Malonyl-[acyl-carrier protein] <=> 3-Oxohexadecanoyl-[acp] + CO2 + Acyl-carrier protein (R04968, EC 2.3.1.179). Catalysed by 3-oxoacyl-[acyl-carrier-protein] synthase II: fabF.
26. 3-Oxohexadecanoyl-[acp] <=> (3R)-3-Hydroxypalmitoyl-[acyl-carrier protein]. (3R)-3-Hydroxypalmitoyl-[acyl-carrier protein] + NADP+ <=> 3-Oxohexadecanoyl-[acp] + NADPH + H+ (R04543, EC 1.1.1.100). Catalysed by 3-oxoacyl-[acyl-carrier protein] reductase: RBB81_02635, RBB81_03710, RBB81_10500, RBB81_15930, RBB81_17345, RBB81_18855, RBB81_21885, fabG.
27. (3R)-3-Hydroxypalmitoyl-[acyl-carrier protein] <=> trans-Hexadec-2-enoyl-[acp]. (3R)-3-Hydroxypalmitoyl-[acyl-carrier protein] <=> trans-Hexadec-2-enoyl-[acp] + H2O (R04544, EC 4.2.1.59). Catalysed by 3-hydroxyacyl-[acyl-carrier-protein] dehydratase: fabZ.
28. trans-Hexadec-2-enoyl-[acp] <=> Hexadecanoyl-[acp]. Hexadecanoyl-[acp] + NAD+ <=> trans-Hexadec-2-enoyl-[acp] + NADH + H+ (R04969, EC 1.3.1.9). Catalysed by enoyl-[acyl-carrier protein] reductase I: RBB81_19140. Alternatively: Hexadecanoyl-[acp] + NADP+ <=> trans-Hexadec-2-enoyl-[acp] + NADPH + H+ (R04970, EC 1.3.1.10). Catalysed by enoyl-[acyl-carrier protein] reductase I: RBB81_19140.

Pentose phosphate pathway (Pentose phosphate cycle) (module M00004, complete in this genome):
1. beta-D-Glucose 6-phosphate <=> D-Glucono-1,5-lactone 6-phosphate. beta-D-Glucose 6-phosphate + NADP+ <=> D-Glucono-1,5-lactone 6-phosphate + NADPH + H+ (R02736, EC 1.1.1.363, 1.1.1.49). Catalysed by glucose-6-phosphate 1-dehydrogenase: zwf (RBB81_02580), zwf (RBB81_20130). Alternatively: beta-D-Glucose 6-phosphate + NAD+ <=> D-Glucono-1,5-lactone 6-phosphate + NADH + H+ (R10907, EC 1.1.1.363). Catalysed by glucose-6-phosphate 1-dehydrogenase: zwf.
2. D-Glucono-1,5-lactone 6-phosphate <=> 6-Phospho-D-gluconate. D-Glucono-1,5-lactone 6-phosphate + H2O <=> 6-Phospho-D-gluconate (R02035, EC 3.1.1.31). Catalysed by 6-phosphogluconolactonase: pgl (RBB81_02575); 6-phosphogluconolactonase: RBB81_14775.
3. 6-Phospho-D-gluconate <=> D-Ribulose 5-phosphate. 6-Phospho-D-gluconate + NADP+ <=> D-Ribulose 5-phosphate + CO2 + NADPH + H+ (R01528, EC 1.1.1.44). Catalysed by 6-phosphogluconate dehydrogenase: gnd (RBB81_20135). Alternatively: 6-Phospho-D-gluconate + NAD+ <=> D-Ribulose 5-phosphate + CO2 + NADH + H+ (R10221, EC 1.1.1.343). Catalysed by 6-phosphogluconate dehydrogenase: gnd.
4. D-Ribulose 5-phosphate <=> D-Xylulose 5-phosphate (R01529, EC 5.1.3.1). Catalysed by ribulose-phosphate 3-epimerase: rpe (RBB81_02385).
5. From the product of step 3: D-Ribulose 5-phosphate <=> D-Ribose 5-phosphate. D-Ribose 5-phosphate <=> D-Ribulose 5-phosphate (R01056, EC 5.3.1.6). Catalysed by ribose 5-phosphate isomerase A: rpiA (RBB81_22670).
6. D-Ribose 5-phosphate + D-Xylulose 5-phosphate <=> Sedoheptulose 7-phosphate + D-Glyceraldehyde 3-phosphate. Sedoheptulose 7-phosphate + D-Glyceraldehyde 3-phosphate <=> D-Ribose 5-phosphate + D-Xylulose 5-phosphate (R01641, EC 2.2.1.1). Catalysed by transketolase: tkt (RBB81_02595).
7. Sedoheptulose 7-phosphate + D-Glyceraldehyde 3-phosphate <=> D-Erythrose 4-phosphate + D-Fructose 6-phosphate (R08575, EC 2.2.1.2). Catalysed by transaldolase: RBB81_05580.
8. D-Erythrose 4-phosphate + D-Xylulose 5-phosphate <=> D-Fructose 6-phosphate + D-Glyceraldehyde 3-phosphate. D-Fructose 6-phosphate + D-Glyceraldehyde 3-phosphate <=> D-Erythrose 4-phosphate + D-Xylulose 5-phosphate (R01067, EC 2.2.1.1). Catalysed by transketolase: tkt.
9. D-Fructose 6-phosphate <=> alpha-D-Glucose 6-phosphate. alpha-D-Glucose 6-phosphate <=> D-Fructose 6-phosphate (R13199, EC 5.3.1.9). Catalysed by glucose-6-phosphate isomerase: pgi (RBB81_20140).
10. alpha-D-Glucose 6-phosphate <=> beta-D-Glucose 6-phosphate (R02739, EC 5.3.1.9). Catalysed by glucose-6-phosphate isomerase: pgi.

De novo purine biosynthesis, PRPP + glutamine => IMP (module M00048, complete in this genome):
1. 5-Phospho-alpha-D-ribose 1-diphosphate + L-Glutamine <=> 5-Phosphoribosylamine. 5-Phosphoribosylamine + Diphosphate + L-Glutamate <=> L-Glutamine + 5-Phospho-alpha-D-ribose 1-diphosphate + H2O (R01072, EC 2.4.2.14). Catalysed by amidophosphoribosyltransferase: purF (RBB81_03570).
2. 5-Phosphoribosylamine <=> 5'-Phosphoribosylglycinamide. ATP + 5-Phosphoribosylamine + Glycine <=> ADP + Orthophosphate + 5'-Phosphoribosylglycinamide (R04144, EC 6.3.4.13). Catalysed by phosphoribosylamine---glycine ligase: purD (RBB81_03600).
3. 5'-Phosphoribosylglycinamide <=> 5'-Phosphoribosyl-N-formylglycinamide. 10-Formyltetrahydrofolate + 5'-Phosphoribosylglycinamide <=> Tetrahydrofolate + 5'-Phosphoribosyl-N-formylglycinamide (R04325, EC 2.1.2.2). Catalysed by phosphoribosylglycinamide formyltransferase 1: purN (RBB81_06870).
4. 5'-Phosphoribosyl-N-formylglycinamide <=> 2-(Formamido)-N1-(5'-phosphoribosyl)acetamidine. ATP + 5'-Phosphoribosyl-N-formylglycinamide + L-Glutamine + H2O <=> ADP + Orthophosphate + 2-(Formamido)-N1-(5'-phosphoribosyl)acetamidine + L-Glutamate (R04463, EC 6.3.5.3). Catalysed by phosphoribosylformylglycinamidine synthase subunit PurS: purS (RBB81_07590); phosphoribosylformylglycinamidine synthase subunit PurQ / glutaminase: purQ (RBB81_17335); phosphoribosylformylglycinamidine synthase subunit PurL: purL (RBB81_03565).
5. 2-(Formamido)-N1-(5'-phosphoribosyl)acetamidine <=> Aminoimidazole ribotide. ATP + 2-(Formamido)-N1-(5'-phosphoribosyl)acetamidine <=> ADP + Orthophosphate + Aminoimidazole ribotide (R04208, EC 6.3.3.1). Catalysed by phosphoribosylformylglycinamidine cyclo-ligase: purM (RBB81_06885).
6. Aminoimidazole ribotide <=> 5-Carboxyamino-1-(5-phospho-D-ribosyl)imidazole. ATP + Aminoimidazole ribotide + HCO3- <=> ADP + Orthophosphate + 5-Carboxyamino-1-(5-phospho-D-ribosyl)imidazole (R07404, EC 6.3.4.18). Catalysed by 5-(carboxyamino)imidazole ribonucleotide synthase: purK (RBB81_04875).
7. 5-Carboxyamino-1-(5-phospho-D-ribosyl)imidazole <=> 1-(5-Phospho-D-ribosyl)-5-amino-4-imidazolecarboxylate (R07405, EC 5.4.99.18). Catalysed by 5-(carboxyamino)imidazole ribonucleotide mutase: purE (RBB81_04870).
8. 1-(5-Phospho-D-ribosyl)-5-amino-4-imidazolecarboxylate <=> 1-(5'-Phosphoribosyl)-5-amino-4-(N-succinocarboxamide)-imidazole. Reaction R04591.
9. 1-(5'-Phosphoribosyl)-5-amino-4-(N-succinocarboxamide)-imidazole <=> 1-(5'-Phosphoribosyl)-5-amino-4-imidazolecarboxamide. 1-(5'-Phosphoribosyl)-5-amino-4-(N-succinocarboxamide)-imidazole <=> Fumarate + 1-(5'-Phosphoribosyl)-5-amino-4-imidazolecarboxamide (R04559, EC 4.3.2.2). Catalysed by adenylosuccinate lyase: purB (RBB81_11430).
10. 1-(5'-Phosphoribosyl)-5-amino-4-imidazolecarboxamide <=> 1-(5'-Phosphoribosyl)-5-formamido-4-imidazolecarboxamide. 10-Formyltetrahydrofolate + 1-(5'-Phosphoribosyl)-5-amino-4-imidazolecarboxamide <=> Tetrahydrofolate + 1-(5'-Phosphoribosyl)-5-formamido-4-imidazolecarboxamide (R04560, EC 2.1.2.3). Catalysed by phosphoribosylaminoimidazolecarboxamide formyltransferase / IMP cyclohydrolase: purH (RBB81_18665).
11. 1-(5'-Phosphoribosyl)-5-formamido-4-imidazolecarboxamide <=> IMP. IMP + H2O <=> 1-(5'-Phosphoribosyl)-5-formamido-4-imidazolecarboxamide (R01127, EC 3.5.4.10). Catalysed by phosphoribosylaminoimidazolecarboxamide formyltransferase / IMP cyclohydrolase: purH.

Valine/isoleucine biosynthesis, pyruvate => valine / 2-oxobutanoate => isoleucine (module M00019, complete in this genome):
1. Pyruvate <=> (S)-2-Acetolactate. (S)-2-Acetolactate + CO2 <=> 2 Pyruvate (R00226, EC 2.2.1.6). Catalysed by acetolactate synthase I/III small subunit: ilvN (RBB81_13655).
2. (S)-2-Acetolactate <=> 3-Hydroxy-3-methyl-2-oxobutanoic acid (R05071, EC 1.1.1.86). Catalysed by ketol-acid reductoisomerase: ilvC (RBB81_13645).
3. 3-Hydroxy-3-methyl-2-oxobutanoic acid => (R)-2,3-Dihydroxy-3-methylbutanoate. (R)-2,3-Dihydroxy-3-methylbutanoate + NADP+ <=> 3-Hydroxy-3-methyl-2-oxobutanoic acid + NADPH + H+ (R04440, EC 1.1.1.86). Catalysed by ketol-acid reductoisomerase: ilvC.
Alternative to steps 2-3: (S)-2-Acetolactate => (R)-2,3-Dihydroxy-3-methylbutanoate. (R)-2,3-Dihydroxy-3-methylbutanoate + NADP+ <=> (S)-2-Acetolactate + NADPH + H+ (R04439, EC 1.1.1.86). Catalysed by ketol-acid reductoisomerase: ilvC.
4. (R)-2,3-Dihydroxy-3-methylbutanoate <=> 3-Methyl-2-oxobutanoic acid. (R)-2,3-Dihydroxy-3-methylbutanoate <=> 3-Methyl-2-oxobutanoic acid + H2O (R04441, EC 4.2.1.9). Catalysed by dihydroxy-acid dehydratase: ilvD (RBB81_13675).
5. 3-Methyl-2-oxobutanoic acid <=> L-Valine. Reaction R01214.
6. New starting compound: 2-Oxobutanoate <=> (S)-2-Aceto-2-hydroxybutanoate. Pyruvate + 2-Oxobutanoate <=> (S)-2-Aceto-2-hydroxybutanoate + CO2 (R08648, EC 2.2.1.6). Catalysed by acetolactate synthase I/III small subunit: ilvN.
7. (S)-2-Aceto-2-hydroxybutanoate <=> (R)-3-Hydroxy-3-methyl-2-oxopentanoate (R05069, EC 1.1.1.86). Catalysed by ketol-acid reductoisomerase: ilvC.
8. (R)-3-Hydroxy-3-methyl-2-oxopentanoate => (R)-2,3-Dihydroxy-3-methylpentanoate. (R)-2,3-Dihydroxy-3-methylpentanoate + NADP+ <=> (R)-3-Hydroxy-3-methyl-2-oxopentanoate + NADPH + H+ (R05068, EC 1.1.1.86). Catalysed by ketol-acid reductoisomerase: ilvC.
9. (R)-2,3-Dihydroxy-3-methylpentanoate <=> (S)-3-Methyl-2-oxopentanoic acid. (R)-2,3-Dihydroxy-3-methylpentanoate <=> (S)-3-Methyl-2-oxopentanoic acid + H2O (R05070, EC 4.2.1.9). Catalysed by dihydroxy-acid dehydratase: ilvD.
10. (S)-3-Methyl-2-oxopentanoic acid <=> L-Isoleucine. Reaction R02199.

Lysine biosynthesis, succinyl-DAP pathway, aspartate => lysine (module M00016, complete in this genome):
1. L-Aspartate <=> 4-Phospho-L-aspartate. ATP + L-Aspartate <=> ADP + 4-Phospho-L-aspartate (R00480, EC 2.7.2.4). Catalysed by aspartate kinase: lysC (RBB81_22615).
2. 4-Phospho-L-aspartate <=> L-Aspartate 4-semialdehyde. L-Aspartate 4-semialdehyde + Orthophosphate + NADP+ <=> 4-Phospho-L-aspartate + NADPH + H+ (R02291, EC 1.2.1.11). Catalysed by aspartate-semialdehyde dehydrogenase: RBB81_10170, asd (RBB81_22610).
3. L-Aspartate 4-semialdehyde <=> (2S,4S)-4-Hydroxy-2,3,4,5-tetrahydrodipicolinate. L-Aspartate 4-semialdehyde + Pyruvate <=> (2S,4S)-4-Hydroxy-2,3,4,5-tetrahydrodipicolinate + H2O (R10147, EC 4.3.3.7). Catalysed by 4-hydroxy-tetrahydrodipicolinate synthase: dapA (RBB81_21225).
4. (2S,4S)-4-Hydroxy-2,3,4,5-tetrahydrodipicolinate <=> 2,3,4,5-Tetrahydrodipicolinate. 2,3,4,5-Tetrahydrodipicolinate + NAD+ + H2O <=> (2S,4S)-4-Hydroxy-2,3,4,5-tetrahydrodipicolinate + NADH + H+ (R04198, EC 1.17.1.8). Catalysed by 4-hydroxy-tetrahydrodipicolinate reductase: dapB (RBB81_22620). Alternatively: 2,3,4,5-Tetrahydrodipicolinate + NADP+ + H2O <=> (2S,4S)-4-Hydroxy-2,3,4,5-tetrahydrodipicolinate + NADPH + H+ (R04199, EC 1.17.1.8). Catalysed by 4-hydroxy-tetrahydrodipicolinate reductase: dapB.
5. 2,3,4,5-Tetrahydrodipicolinate <=> N-Succinyl-2-L-amino-6-oxoheptanedioate. Reaction R04365.
6. N-Succinyl-2-L-amino-6-oxoheptanedioate <=> N-Succinyl-LL-2,6-diaminoheptanedioate. Reaction R04475.
7. N-Succinyl-LL-2,6-diaminoheptanedioate <=> LL-2,6-Diaminoheptanedioate. Reaction R02734.
8. LL-2,6-Diaminoheptanedioate <=> meso-2,6-Diaminoheptanedioate (R02735, EC 5.1.1.7). Catalysed by diaminopimelate epimerase: dapF (RBB81_22175).
9. meso-2,6-Diaminoheptanedioate <=> L-Lysine. meso-2,6-Diaminoheptanedioate <=> L-Lysine + CO2 (R00451, EC 4.1.1.20). Catalysed by diaminopimelate decarboxylase: lysA (RBB81_16545).

Cobalamin biosynthesis, cobyrinate a,c-diamide => cobalamin (module M00122, complete in this genome):
1. Cob(II)yrinate a,c diamide <=> Adenosyl cobyrinate a,c diamide. Reaction R12184.
2. Adenosyl cobyrinate a,c diamide <=> Adenosyl cobyrinate hexaamide. Reaction R05225.
3. Adenosyl cobyrinate hexaamide <=> Adenosyl cobinamide. ATP + Adenosyl cobyrinate hexaamide + (R)-1-Aminopropan-2-ol <=> ADP + Orthophosphate + Adenosyl cobinamide (R07302, EC 6.3.1.10). Catalysed by adenosylcobinamide-phosphate synthase: cbiB (RBB81_07525).
4. Adenosyl cobinamide <=> Adenosyl cobinamide phosphate. Adenosyl cobinamide + ATP <=> Adenosyl cobinamide phosphate + ADP (R05221, EC 2.7.1.156). Catalysed by adenosylcobinamide kinase / adenosylcobinamide-phosphate guanylyltransferase: cobU (RBB81_07570). Alternatively: Adenosyl cobinamide + GTP <=> Adenosyl cobinamide phosphate + GDP (R06558, EC 2.7.1.156). Catalysed by adenosylcobinamide kinase / adenosylcobinamide-phosphate guanylyltransferase: cobU.
Alternative to steps 3-4: Adenosyl cobyrinate hexaamide <=> Adenosyl cobinamide phosphate. Adenosyl cobyrinate hexaamide + D-1-Aminopropan-2-ol O-phosphate + ATP <=> Adenosyl cobinamide phosphate + ADP + Orthophosphate (R06529, EC 6.3.1.10). Catalysed by adenosylcobinamide-phosphate synthase: cbiB.
5. Adenosyl cobinamide phosphate <=> Adenosine-GDP-cobinamide. Adenosyl cobinamide phosphate + GTP <=> Adenosine-GDP-cobinamide + Diphosphate (R05222, EC 2.7.7.62). Catalysed by adenosylcobinamide kinase / adenosylcobinamide-phosphate guanylyltransferase: cobU.
6. New starting compound: Dimethylbenzimidazole <=> N1-(5-Phospho-alpha-D-ribosyl)-5,6-dimethylbenzimidazole. Nicotinate D-ribonucleotide + Dimethylbenzimidazole <=> Nicotinate + N1-(5-Phospho-alpha-D-ribosyl)-5,6-dimethylbenzimidazole + H+ (R04148, EC 2.4.2.21). Catalysed by nicotinate-nucleotide--dimethylbenzimidazole phosphoribosyltransferase: cobT (RBB81_07560).
7. N1-(5-Phospho-alpha-D-ribosyl)-5,6-dimethylbenzimidazole <=> alpha-Ribazole. Reaction R04594.
8. Adenosine-GDP-cobinamide + alpha-Ribazole <=> Cobamide coenzyme. Cobamide coenzyme + GMP <=> Adenosine-GDP-cobinamide + alpha-Ribazole (R05223, EC 2.7.8.26). Catalysed by adenosylcobinamide-GDP ribazoletransferase: cobS (RBB81_07555).

Glycolysis, core module involving three-carbon compounds (module M00002, complete in this genome):
1. Glycerone phosphate <=> D-Glyceraldehyde 3-phosphate. D-Glyceraldehyde 3-phosphate <=> Glycerone phosphate (R01015, EC 5.3.1.1). Catalysed by triosephosphate isomerase (TIM): tpiA (RBB81_14320).
2. D-Glyceraldehyde 3-phosphate <=> 3-Phospho-D-glyceroyl phosphate. D-Glyceraldehyde 3-phosphate + Orthophosphate + NAD+ <=> 3-Phospho-D-glyceroyl phosphate + NADH + H+ (R01061, EC 1.2.1.12). Catalysed by glyceraldehyde 3-phosphate dehydrogenase (phosphorylating): gap (RBB81_14355).
3. 3-Phospho-D-glyceroyl phosphate <=> 3-Phospho-D-glycerate. ATP + 3-Phospho-D-glycerate <=> ADP + 3-Phospho-D-glyceroyl phosphate (R01512, EC 2.7.2.3). Catalysed by phosphoglycerate kinase: RBB81_14330.
4. 3-Phospho-D-glycerate <=> 2-Phospho-D-glycerate. 2-Phospho-D-glycerate <=> 3-Phospho-D-glycerate (R01518, EC 5.4.2.12). Catalysed by 2,3-bisphosphoglycerate-independent phosphoglycerate mutase: gpmI (RBB81_16605).
5. 2-Phospho-D-glycerate <=> Phosphoenolpyruvate. 2-Phospho-D-glycerate <=> Phosphoenolpyruvate + H2O (R00658, EC 4.2.1.11). Catalysed by enolase 1/2/3: eno (RBB81_16635).
6. Phosphoenolpyruvate <=> Pyruvate. ATP + Pyruvate <=> ADP + Phosphoenolpyruvate (R00200, EC 2.7.1.40). Catalysed by pyruvate kinase: pyk (RBB81_20240).

Lycopene biosynthesis, geranylgeranyl-PP => lycopene (module M00097, complete in this genome):
1. Geranylgeranyl diphosphate <=> Prephytoene diphosphate. 2 Geranylgeranyl diphosphate <=> Diphosphate + Prephytoene diphosphate (R02065, EC 2.5.1.32). Catalysed by 15-cis-phytoene synthase: RBB81_15065.
2. Prephytoene diphosphate <=> 15-cis-Phytoene. Prephytoene diphosphate <=> Diphosphate + 15-cis-Phytoene (R04218, EC 2.5.1.32). Catalysed by 15-cis-phytoene synthase: RBB81_15065.
3. 15-cis-Phytoene <=> 15,9'-dicis-Phytofluene. Reaction R09653.
4. 15,9'-dicis-Phytofluene <=> 9,15,9'-tricis-zeta-Carotene. Reaction R09654.
5. 9,15,9'-tricis-zeta-Carotene <=> 9,9'-dicis-zeta-Carotene. Reaction R09655.
6. 9,9'-dicis-zeta-Carotene <=> 7,9,9'-tricis-Neurosporene. Reaction R09656.
7. 7,9,9'-tricis-Neurosporene <=> 7,9,7',9'-tetracis-Lycopene. Reaction R09658.
8. 7,9,7',9'-tetracis-Lycopene <=> Lycopene. Reaction R07512.
9. From the product of step 2: 15-cis-Phytoene <=> all-trans-Phytofluene. 15-cis-Phytoene + Acceptor <=> all-trans-Phytofluene + Reduced acceptor (R09692, EC 1.3.99.28, 1.3.99.29, 1.3.99.31). Catalysed by phytoene desaturase: crtI (RBB81_04690).
10. all-trans-Phytofluene <=> all-trans-zeta-Carotene. all-trans-Phytofluene + Acceptor <=> all-trans-zeta-Carotene + Reduced acceptor (R04787, EC 1.3.99.28, 1.3.99.29, 1.3.99.31). Catalysed by phytoene desaturase: crtI.
11. all-trans-zeta-Carotene <=> all-trans-Neurosporene. all-trans-zeta-Carotene + Reduced acceptor + Oxygen <=> all-trans-Neurosporene + 2 H2O + Acceptor (R04798, EC 1.3.99.26, 1.3.99.28, 1.3.99.31). Catalysed by phytoene desaturase: crtI.
12. all-trans-Neurosporene <=> Lycopene. all-trans-Neurosporene + Reduced acceptor + Oxygen <=> Lycopene + Acceptor + 2 H2O (R04800, EC 1.3.99.26, 1.3.99.31). Catalysed by phytoene desaturase: crtI.

Trehalose biosynthesis, D-glucose-1P => trehalose (module M00565, complete in this genome):
1. D-Glucose 1-phosphate <=> ADP-glucose. ATP + D-Glucose 1-phosphate <=> Diphosphate + ADP-glucose (R00948, EC 2.7.7.27). Catalysed by glucose-1-phosphate adenylyltransferase: glgC (RBB81_01950).
2. ADP-glucose <=> Amylose. ADP-glucose + Amylose <=> ADP + Amylose (R02421, EC 2.4.1.21). Catalysed by starch synthase: glgA (RBB81_12055).
3. Amylose <=> Starch (R02110, EC 2.4.1.18). Catalysed by 1,4-alpha-glucan branching enzyme: RBB81_19325.
4. Starch <=> Maltodextrin. Starch + n H2O <=> (n+1) Maltodextrin (R11261, EC 3.2.1.68). Catalysed by isoamylase: glgX (RBB81_08520), glgX (RBB81_14635).
5. Maltodextrin <=> 1-alpha-D-[(1->4)-alpha-D-Glucosyl](n-1)-alpha-D-glucopyranoside (R01824, EC 5.4.99.15). Catalysed by (1->4)-alpha-D-glucan 1-alpha-D-glucosylmutase: treY (RBB81_20610).
6. 1-alpha-D-[(1->4)-alpha-D-Glucosyl](n-1)-alpha-D-glucopyranoside <=> alpha,alpha-Trehalose. 1-alpha-D-[(1->4)-alpha-D-Glucosyl](n-1)-alpha-D-glucopyranoside + H2O <=> alpha,alpha-Trehalose + Maltodextrin (R11256, EC 3.2.1.141). Catalysed by maltooligosyltrehalose trehalohydrolase: treZ (RBB81_20605).

PreQ1 biosynthesis, GTP => 7-Aminomethyl-7-deazaguanine (module M00988, complete in this genome):
1. GTP <=> Formamidopyrimidine nucleoside triphosphate. GTP + H2O <=> Formamidopyrimidine nucleoside triphosphate (R00428, EC 3.5.4.16). Catalysed by GTP cyclohydrolase IA: folE (RBB81_12320).
2. Formamidopyrimidine nucleoside triphosphate <=> 2,5-Diaminopyrimidine nucleoside triphosphate. Formamidopyrimidine nucleoside triphosphate + H2O <=> 2,5-Diaminopyrimidine nucleoside triphosphate + Formate (R05046, EC 3.5.4.16). Catalysed by GTP cyclohydrolase IA: folE.
3. 2,5-Diaminopyrimidine nucleoside triphosphate <=> 2,5-Diamino-6-(5'-triphosphoryl-3',4'-trihydroxy-2'-oxopentyl)-amino-4-oxopyrimidine (R05048, EC 3.5.4.16). Catalysed by GTP cyclohydrolase IA: folE.
4. 2,5-Diamino-6-(5'-triphosphoryl-3',4'-trihydroxy-2'-oxopentyl)-amino-4-oxopyrimidine <=> 7,8-Dihydroneopterin 3'-triphosphate. 7,8-Dihydroneopterin 3'-triphosphate + H2O <=> 2,5-Diamino-6-(5'-triphosphoryl-3',4'-trihydroxy-2'-oxopentyl)-amino-4-oxopyrimidine (R04639, EC 3.5.4.16). Catalysed by GTP cyclohydrolase IA: folE.
5. 7,8-Dihydroneopterin 3'-triphosphate <=> 6-Carboxy-5,6,7,8-tetrahydropterin. Reaction R09959.
6. 6-Carboxy-5,6,7,8-tetrahydropterin <=> 7-Carboxy-7-carbaguanine. Reaction R10002.
7. 7-Carboxy-7-carbaguanine <=> 7-Cyano-7-carbaguanine. 2 ATP + Ammonia + 7-Carboxy-7-carbaguanine <=> 2 AMP + 2 Diphosphate + 7-Cyano-7-carbaguanine (R09978, EC 6.3.4.20). Catalysed by 7-cyano-7-deazaguanine synthase: queC (RBB81_09420).
8. 7-Cyano-7-carbaguanine <=> 7-Aminomethyl-7-carbaguanine. 7-Aminomethyl-7-carbaguanine + 2 NADP+ <=> 7-Cyano-7-carbaguanine + 2 NADPH + 2 H+ (R07605, EC 1.7.1.13). Catalysed by 7-cyano-7-deazaguanine reductase: queF (RBB81_17560).

Ornithine biosynthesis, glutamate => ornithine (module M00028, complete in this genome):
1. L-Glutamate <=> N-Acetyl-L-glutamate. Acetyl-CoA + L-Glutamate <=> CoA + N-Acetyl-L-glutamate (R00259, EC 2.3.1.1). Catalysed by amino-acid N-acetyltransferase: RBB81_18215; glutamate N-acetyltransferase / amino-acid N-acetyltransferase: argJ (RBB81_17255).
